Lysine degradation - Staphylococcus aureus subsp. aureus ST228/15532 (MRSA)
KEGG pathway sauk00310
Organism: Staphylococcus aureus subsp. aureus ST228/15532 (MRSA) (Prokaryotes > Bacteria > Bacilli > Staphylococcus)
Derived from the reference map by orthology, which does not show that the pathway is active here.
Class: Metabolism > Amino acid metabolism

## Reactions
  Glutaryl-CoA => Crotonoyl-CoA. Glutaryl-CoA + Electron-transferring flavoprotein <=> Crotonoyl-CoA + Reduced electron-transferring flavoprotein + CO2 (R02488, EC 1.3.8.6). Catalysed by glutaryl-CoA dehydrogenase: fadD (SAI3T3_1001780).
  Acetoacetyl-CoA => Acetyl-CoA. 2 Acetyl-CoA <=> CoA + Acetoacetyl-CoA (R00238, EC 2.3.1.9). Catalysed by acetyl-CoA C-acetyltransferase: SAI3T3_1002720, SAI3T3_1004460.
  [Dihydrolipoyllysine-residue succinyltransferase] S-glutaryldihydrolipoyllysine => Glutaryl-CoA. Glutaryl-CoA + Enzyme N6-(dihydrolipoyl)lysine <=> CoA + [Dihydrolipoyllysine-residue succinyltransferase] S-glutaryldihydrolipoyllysine (R02571, EC 2.3.1.61). Catalysed by 2-oxoglutarate dehydrogenase E2 component (dihydrolipoamide succinyltransferase): odhB (SAI3T3_1010210).
  Enzyme N6-(dihydrolipoyl)lysine => Enzyme N6-(lipoyl)lysine. Enzyme N6-(dihydrolipoyl)lysine + NAD+ <=> Enzyme N6-(lipoyl)lysine + NADH + H+ (R07618, EC 1.8.1.4). Catalysed by dihydrolipoyl dehydrogenase: pdhD (SAI3T3_1007800), SAI3T3_1011040.
  D-Lysine <=> 6-Amino-2-oxohexanoate. D-Lysine + 2-Oxo acid <=> 6-Amino-2-oxohexanoate + D-Amino acid (R02851, EC 2.6.1.21). Catalysed by D-alanine transaminase: SAI3T3_1012850.
  4-Trimethylammoniobutanal => 4-Trimethylammoniobutanoate. 4-Trimethylammoniobutanal + NAD+ + H2O <=> 4-Trimethylammoniobutanoate + NADH + H+ (R03283, EC 1.2.1.3). Catalysed by aldehyde dehydrogenase (NAD+): SAI3T3_1001200, aldA (SAI3T3_1015630).
